One subsystem of Path2Models BMID000000141727, a genome-scale metabolic model of Escherichia coli O6:H1 (strain CFT073 / ATCC 700928 / UPEC): 7 reactions and 16 genes.
The model assigns no subsystems; reactions are grouped by the KEGG pathway of their KEGG reaction, so a group may be only a fragment of its pathway. Arrows are two-way because the pipeline did not curate directions.

- H2O + L-glutamine zwitterion <-> NH4(+) + L-glutamate in the intracellular. L-Glutamine amidohydrolase (EC 1.4.1.13, 1.4.7.1, 3.5.1.2, 3.5.1.38, 4.3.3.6, 6.3.5.4, 6.3.5.5), encoded by c0605 or c1947 or c4819 or MetaCyc_C1947_MONOMER or MetaCyc_C0605_MONOMER.
- H2O + NADP(+) + L-glutamate <-> H(+) + NH4(+) + 2-oxoglutarate + NADPH in the intracellular. L-Glutamate:NADP+ oxidoreductase (deaminating) (EC 1.4.1.13, 1.4.1.2, 1.4.1.3, 1.4.1.4), encoded by c2162 or c1070 or c3973 or c3974 or MetaCyc_C2162_MONOMER.
- H2O + NAD(+) + L-glutamate <-> H(+) + NADH(2-) + NH4(+) + 2-oxoglutarate in the intracellular. L-glutamate:NAD+ oxidoreductase (deaminating) (EC 1.4.1.2, 1.4.1.3, 1.4.1.4), encoded by c2162 or c1070 or c3973 or c3974.
- NH4(+) + D-glutamate <-> D-glutamine + H2O in the intracellular. D-Glutamine amidohydrolase (EC 3.5.1.2, 3.5.1.35, 3.5.1.38), encoded by c0605 or c1947.
- L-glutamate <-> D-glutamate in the intracellular. glutamate racemase (EC 5.1.1.3), encoded by c4930 or MetaCyc_C4930_MONOMER.
- H(+) + ADP + phosphate + UDP-N-acetylmuramoyl-L-alanyl-D-glutamate(4-) <-> UDP-N-acetylmuramoyl-L-alaninate(3-) + ATP + D-glutamate in the intracellular. UDP-N-acetylmuramoyl-L-alanine:D-glutamate ligase(ADP-forming) (EC 6.3.2.9), encoded by c0106 or MetaCyc_C0106_MONOMER.
- H(+) + UDP-N-acetylmuramoyl-L-alaninate(3-) + ADP + phosphate <-> ATP + L-alanine zwitterion + UDP-N-acetyl-alpha-D-muramate in the intracellular. UDP-N-acetylmuramate:L-alanine ligase (ADP-forming) (EC 6.3.2.8), encoded by c0109 or MetaCyc_C0109_MONOMER.

Genes: c2162, c1070, c3973, c3974, MetaCyc_C2162_MONOMER, c0605, c1947, c4819, MetaCyc_C1947_MONOMER, MetaCyc_C0605_MONOMER, c0109, MetaCyc_C0109_MONOMER, c0106, MetaCyc_C0106_MONOMER, c4930, MetaCyc_C4930_MONOMER

Subsystem: D-Glutamine and D-glutamate metabolism